# Sulfur metabolism - Actinoplanes sp. NBRC 14428
KEGG pathway actr00920
Organism: Actinoplanes sp. NBRC 14428 (Prokaryotes > Bacteria > Actinomycetota > Actinoplanes)
Derived from the reference map by orthology, which does not show that the pathway is active here.
Class: Metabolism > Energy metabolism

Sulfur is an essential element for life and the metabolism of organic sulfur compounds plays an important role in the global sulfur cycle. Sulfur occurs in various oxidation states ranging from +6 in sulfate to -2 in sulfide (H2S). Sulfate reduction can occur in both an energy consuming assimilatory pathway and an energy producing dissimilatory pathway. The assimilatory pathway, which is found in a wide range of organisms, produces reduced sulfur compounds for the biosynthesis of S-containing amino acids and does not lead to direct excretion of sulfide. In the dissimilatory pathway, which is restricted to obligatory anaerobic bacterial and archaeal lineages, sulfate (or sulfur) is the terminal electron acceptor of the respiratory chain producing large quantities of inorganic sulfide. Both pathways start from the activation of sulfate by reaction with ATP to form adenylyl sulfate (APS). In the assimilatory pathway APS is converted to 3'-phosphoadenylyl sulfate (PAPS) and then reduced to sulfite, and sulfite is further reduced to sulfide by the assimilatory sulfite reductase. In the dissimilatory pathway APS is directly reduced to sulfite, and sulfite is further reduced to sulfide by the dissimilatory sulfite reductase. The capacity for oxidation of sulfur is quite widespread among bacteria and archaea, comprising phototrophs and chemolithoautotrophs. The SOX (sulfur-oxidation) system is a well-known sulfur oxidation pathway and is found in both photosynthetic and non-photosynthetic sulfur-oxidizing bacteria. Green sulfur bacteria and purple sulfur bacteria carry out anoxygenic photosynthesis with reduced sulfur compounds such as sulfide and elemental sulfur, as well as thiosulfate (in some species with the SOX system), as the electron donor for photoautotrophic growth. In some chemolithoautotrophic sulfur oxidizers (such as Thiobacillus denitrificans), it has been suggested that dissimilatory sulfur reduction enzymes operate in the reverse direction, forming a sulfur oxidation pathway from sulfite to APS and then to sulfate.

Assimilatory sulfate reduction, sulfate => H2S (module M00176, partly present):
(1) Sulfate <=> Adenylyl sulfate. ATP + Sulfate <=> Diphosphate + Adenylyl sulfate (R00529, EC 2.7.7.4). Catalysed by sulfate adenylyltransferase subunit 1: Asp14428_54460; sulfate adenylyltransferase subunit 2: Asp14428_54450; sulfate adenylyltransferase: Asp14428_37090.
(2) Adenylyl sulfate => 3'-Phosphoadenylyl sulfate. Reaction R00509. No gene is listed for this step.
(3) 3'-Phosphoadenylyl sulfate => Sulfite. Thioredoxin + 3'-Phosphoadenylyl sulfate <=> Thioredoxin disulfide + Sulfite + Adenosine 3',5'-bisphosphate (R02021, EC 1.8.4.8). Catalysed by phosphoadenosine phosphosulfate reductase: cysH (Asp14428_58330).
(4) Sulfite <=> Hydrogen sulfide. Hydrogen sulfide + 6 Oxidized ferredoxin + 3 H2O <=> Sulfite + 6 Reduced ferredoxin + 6 H+ (R00859, EC 1.8.7.1). Catalysed by sulfite reductase (ferredoxin): nirA (Asp14428_58310).

Further reactions:
O-Acetyl-L-serine + Hydrogen sulfide => L-Cysteine. O-Acetyl-L-serine + Hydrogen sulfide <=> L-Cysteine + Acetate (R00897, EC 2.5.1.47). Catalysed by cysteine synthase: Asp14428_44010.
Thiosulfate => Tetrathionate. 2 Thiosulfate + Decylubiquinone <=> Tetrathionate + Decylubiquinol (R07177, EC 1.8.5.2). Catalysed by thiosulfate dehydrogenase (quinone) large subunit: Asp14428_08460, Asp14428_08690, Asp14428_21420, Asp14428_29480, Asp14428_65210.
3'-Phosphoadenylyl sulfate => Adenylyl sulfate. 3'-Phosphoadenylyl sulfate + H2O <=> Adenylyl sulfate + Orthophosphate (R00508, EC 3.1.3.7). Catalysed by 3'(2'), 5'-bisphosphate nucleotidase: Asp14428_54440; bifunctional oligoribonuclease and PAP phosphatase NrnA: Asp14428_62650.
O-Succinyl-L-homoserine + Hydrogen sulfide => Succinate + L-Homocysteine. O-Succinyl-L-homoserine + Hydrogen sulfide <=> L-Homocysteine + Succinate (R01288, EC 2.5.1.48). Catalysed by cystathionine gamma-synthase: Asp14428_36240.
L-Homocysteine => Hydrogen sulfide. L-Homocysteine + H2O <=> Hydrogen sulfide + Ammonia + 2-Oxobutanoate (R01283, EC 4.4.1.2). Catalysed by cystathionine gamma-lyase / homocysteine desulfhydrase: Asp14428_15180.
Hydrogen sulfide => Polysulfide. n Hydrogen sulfide + n Quinone <=> Polysulfide + n Hydroquinone (R10152, EC 1.8.5.4). Catalysed by sulfide:quinone oxidoreductase: Asp14428_17210.
Methanethiol => Hydrogen sulfide. Methanethiol + Oxygen + H2O <=> Hydrogen sulfide + Formaldehyde + Hydrogen peroxide (R01851, EC 1.8.3.4). Catalysed by methanethiol oxidase: Asp14428_70200.
Thiosulfate => Sulfite. Thiosulfate + Cyanide ion <=> Sulfite + Thiocyanate (R01931, EC 2.8.1.1). Catalysed by thiosulfate/3-mercaptopyruvate sulfurtransferase: Asp14428_38810, sseA (Asp14428_46880), Asp14428_52390.
Alkanesulfonate => Sulfite. Alkanesulfonate + Reduced FMN + Oxygen <=> Aldehyde + FMN + Sulfite + H2O (R07210, EC 1.14.14.5). Catalysed by FMN reductase: Asp14428_00750, Asp14428_67970; alkanesulfonate monooxygenase: Asp14428_07690, ssuD_3 (Asp14428_67980), Asp14428_68000, Asp14428_68070.
Methanesulfonic acid => Sulfite. Methanesulfonic acid + Reduced FMN + Oxygen <=> FMN + Sulfite + H2O + Formaldehyde (R10206, EC 1.14.14.34, 1.14.14.5). Catalysed by FMN reductase: Asp14428_00750, Asp14428_67970; alkanesulfonate monooxygenase: Asp14428_07690, ssuD_3, Asp14428_68000, Asp14428_68070.

Other genes on the map:
Asp14428_07700: sulfonate ABC transporter substrate-binding protein [K15553]
Asp14428_57630: lipoprotein [K15553]
Asp14428_68030: ABC transporter substrate-binding protein [K15553]
ssuC_1 (Asp14428_07710): ABC transporter permease [K15554]
ssuC_4 (Asp14428_57610): sulfate ABC transporter permease [K15554]
ssuC_5 (Asp14428_68020): aliphatic sulfonates transporter permease [K15554]
Asp14428_07720: hypothetical protein [K15555; EC 7.6.2.14]
Asp14428_57620: ABC transporter ATP-binding protein [K15555; EC 7.6.2.14]
ssuB1 (Asp14428_68040): aliphatic sulfonates import ATP-binding protein SsuB 1 [K15555; EC 7.6.2.14]
